One subsystem of AGORA2 Lactobacillus lindneri TMW 1 2007, a genome-scale metabolic model of Lactobacillus lindneri TMW 1 2007, version 2.01: 8 reactions and 6 genes.
Reactions are grouped by the subsystem they have in other AGORA2 strains.

- apoprotein + CoA → acyl carrier protein + H+ + adenosine 3,5-bismonophosphate(4-) in the cytoplasm. acyl-carrier protein synthase (EC 2.7.8.7), no gene assigned.
- 2-Dehydropantoate + H+ + NADPH ⇌ NADP+ + (R)-Pantoate in the cytoplasm. 2 dehydropantoate 2 reductase (EC 1.1.1.169), encoded by BGL34_RS04450 or BGL34_RS06770.
- ATP + (R)-Pantothenate → D-4-Phosphopantothenate + ADP + H+ in the cytoplasm. Pantothenate Kinase (EC 2.7.1.33), encoded by BGL34_RS03495.
- D-4-Phosphopantothenate + ATP + L-cysteine → N-((R)-4-Phosphopantothenoyl)-L-cysteine + AMP + H+ + Diphosphate in the cytoplasm. Phosphopantothenate-Cysteine Ligase (EC 6.3.2.-, 6.3.2.5), encoded by BGL34_RS01135.
- N-((R)-4-Phosphopantothenoyl)-L-cysteine + H+ → CO2 + Pantetheine 4-phosphate in the cytoplasm. Phosphopantothenoylcysteine Decarboxylase (EC 4.1.1.36), encoded by BGL34_RS01135 and BGL34_RS01135.
- ATP + H+ + Pantetheine 4-phosphate → Dephospho-CoA + Diphosphate in the cytoplasm. Phosphopantetheine Adenylyltransferase (Ec 2.7.7.3), encoded by BGL34_RS02130.
- ATP + Dephospho-CoA → ADP + CoA + H+ in the cytoplasm. Dephospho Coenzyme A Kinase (EC 2.7.1.24), encoded by BGL34_RS00865.
- D-4-Phosphopantothenate + CTP + L-cysteine → N-((R)-4-Phosphopantothenoyl)-L-cysteine + CMP + H+ + Diphosphate in the cytoplasm. (R)-4-Phosphopantothenate:L-Cysteine Ligase Ec:6.3.2.5, encoded by BGL34_RS01135.

Genes: BGL34_RS00865, BGL34_RS04450, BGL34_RS06770, BGL34_RS03495, BGL34_RS01135, BGL34_RS02130

Subsystem: CoA synthesis